model_lpl_bit (BioSystemsUM/merlinv4_paper): Arginine and proline metabolism
Organism: Lactiplantibacillus plantarum WCFS1
12 reactions and 17 genes.
The model file names no subsystems; reactions are grouped by the subsystem or pathway that their identifiers have in BiGG, VMH, KEGG or MetaCyc, so a group may be only a fragment of its pathway.

reaction | equation | compartment | EC | gene rule | PMID
acglu_c + atp_c → acg5p_c + adp_c | ATP + N-Acetyl-L-glutamate → N-Acetyl-L-glutamyl 5-phosphate + ADP | cytosol | 2.7.2.8 | lp_0530 | -
acg5sa_c + nadp_c + pi_c ⇌ acg5p_c + h_c + nadph_c | NADP+ + Phosphate + N-Acetyl-L-glutamate 5-semialdehyde ⇌ H+ + N-Acetyl-L-glutamyl 5-phosphate + NADPH | cytosol | 1.2.1.38 | lp_0528 or lp_0487 | -
5mta_c + h2o_c → 5mtr_c + ade_c | H2O + 5-Methylthioadenosine → Adenine + 5-Methylthio-D-ribose | cytosol | 3.2.2.16, 3.2.2.9 | lp_2181 | -
acorn_c + akg_c ⇌ acg5sa_c + glu__L_c | N2-Acetyl-L-ornithine + 2-Oxoglutarate ⇌ L-Glutamate + N-Acetyl-L-glutamate 5-semialdehyde | cytosol | 2.6.1.11 | lp_1721 or lp_0531 | -
atp_c + glu__L_c → adp_c + glu5p_c | ATP + L-Glutamate → L-Glutamate 5-phosphate + ADP | cytosol | 2.7.2.11 | lp_0016 | -
glu5p_c + h_c + nadph_c → glu5sa_c + nadp_c + pi_c | L-Glutamate 5-phosphate + H+ + NADPH → NADP+ + L-Glutamate 5-semialdehyde + Phosphate | cytosol | 1.2.1.41 | lp_0017 | -
glu5sa_c → 1pyr5c_c + h_c + h2o_c | L-Glutamate 5-semialdehyde → H+ + 1-Pyrroline-5-carboxylate + H2O | cytosol | - | - | -
1pyr5c_c + 2.0 h_c + nadph_c → nadp_c + pro__L_c | 2 H+ + NADPH + 1-Pyrroline-5-carboxylate → NADP+ + L-Proline | cytosol | 1.5.1.2 | lp_0561 | -
2.0 atp_c + gln__L_c + h2o_c + hco3_c → 2.0 adp_c + cbp_c + glu__L_c + 2.0 h_c + pi_c | 2 ATP + H2O + L-Glutamine + Bicarbonate → 2 H+ + L-Glutamate + Phosphate + 2 ADP + Carbamoyl phosphate | cytosol | 6.3.5.5 | lp_2700 and lp_2701 and lp_0527 and lp_0526 and lp_1783 | -
asp__L_c + atp_c + citr__L_c → amp_c + argsuc_c + h_c + ppi_c | L-Aspartate + L-Citrulline + ATP → AMP + Diphosphate + N(omega)-(L-Arginino)succinate + H+ | cytosol | 6.3.4.5 | lp_0775 | -
argsuc_c ⇌ arg__L_c + fum_c | N(omega)-(L-Arginino)succinate ⇌ Fumarate + L-Arginine | cytosol | 4.3.2.1 | lp_0776 | -
arg__L_c + atp_c + trnaarg_c → amp_c + argtrna_c + h_c + ppi_c | L-Arginine + TRNA(Arg) + ATP → AMP + Diphosphate + H+ + L-Arginyl-tRNA(Arg) | cytosol | - | lp_1391 | -